Organism: Escherichia coli
Category: Metabolic

## Description
Phospholipids are membrane components in E. coli. The major phospholipids of E. coli are phosphatidylethanolamine, phosphatidylglycerol and cardiolipin. All phospholipids contain sn-glycerol-3-phosphate esterified with fatty acids at the sn-1 and sn-2 positions. The reaction starts from a glycerone phosphate (dihydroxyacetone phosphate) produced in glycolysis. The glycerone phosphate is transformed to a sn-glycerol 3-phosphate (glycerol 3 phosphate) by NADPH driven glycerol-3-phosphate dehydrogenase. Sn-glycerol 3-phosphate is transformed to a 1-acyl-sn-glycerol 3-phosphate(1-oleyl-2-lyso-phosphatidate , 1-palmitoylglycerol 3-phosphate , 1-stearoyl-sn-glycerol 3-phosphate). This can be achieve by a sn-glycerol-3-phosphate 1-0-acyltransferase that interacts either with a long-chain acyl-CoA or with an acyl-[acp]. The 1-acyl-sn-glycerol 3-phosphate is transformed into a 1,2-diacyl-sn-glycerol 3-phosphate through a 1-acylglycerol-3-phosphate O-acyltransferase. This compound is then converted into a CPD-diacylglycerol through a CTP (phosphatidate cytididyltransferase. CPD-diacylglycerol can be transformed either to a L-1-phosphatidylserine or a L-1-phosphatidylglycerol-phosphate through a phosphatidylserine synthase or a phosphatidylglycerophosphate synthase respectively. The L-1-phosphatidylserine transforms into L-1-phosphatidylethanolamine through a phosphatidylserine decarboxylase, o the other hand L-1-phosphatidylglycerol-phosphate gets transformed into a L-1-phosphatidyl-glycerol through a phosphatidylglycerophosphatase. These 2 products combines produce a cardiolipin and a ethanolamine. The L-1 phosphatidyl-glycerol can also interact with cardiolipin synthase resulting in a glycerol and a cardiolipin.

## References
PMID 26443744

Pathway: Phospholipid Biosynthesis CL(12:0/14:1(11Z)/20:1(11Z)/24:1(9Z)) (PW758036)